Citric acid cycle in Bacillus atrophaeus ATCC 49822 2
Subsystem of AGORA2 Bacillus atrophaeus ATCC 49822 2, a genome-scale metabolic model of Bacillus atrophaeus ATCC 49822 2, version 2.01. It holds 20 reactions and 27 genes.

1. ATP-Citrate Lyase (ACITL), EC 2.3.3.8, 4.1.3.6
   ATP + Citrate + Coenzyme A → Acetyl-CoA + ADP + Oxaloacetate + hydrogenphosphate  (cytosol)
   Genes: WP_003326376.1 or BATR8222_RS07445 or WP_003326424.1

2. Oxaloacetate synthase, reversible (OAASr), EC 2.3.3.1, 2.3.3.3, 4.1.3.7
   Citrate + Coenzyme A + proton ⇌ Acetyl-CoA + Water + Oxaloacetate  (cytosol)
   Genes: 743711.3.3324.peg or 743711.3.3779.peg

3. Malate Dehydrogenase (MDH), EC 1.1.1.299, 1.1.1.37
   L-malate + Nicotinamide adenine dinucleotide ⇌ proton + Nicotinamide adenine dinucleotide - reduced + Oxaloacetate  (cytosol)
   Genes: 743711.3.3781_38.peg

4. ITP oxaloacetate carboxy lyase adding ITP phosphoenolpyruvate forming, irreversible (OAACLi)
   ITP(3-) + Oxaloacetate → Carbon dioxide + IDP(3-) + Phosphoenolpyruvate  (cytosol)
   Genes: BATR8222_RS01485 or WP_003328999.1

5. phosphoenolpyruvate carboxykinase (PPCK), EC 4.1.1.49
   ATP + Oxaloacetate → ADP + Carbon dioxide + Phosphoenolpyruvate  (cytosol)
   Genes: 743711.3.4037_20.peg

6. aconitase (half-reaction A, Citrate hydro-lyase) (ACONTa), EC 4.2.1.3
   Citrate ⇌ cis-Aconitate + Water  (cytosol)
   Genes: (WP_003328740.1 or BATR8222_RS00160) and BATR8222_RS00160

7. aconitase (half-reaction B, Isocitrate hydro-lyase) (ACONTb), EC 4.2.1.3
   cis-Aconitate + Water ⇌ Isocitrate  (cytosol)
   Genes: BATR8222_RS00160 and (WP_003328740.1 or BATR8222_RS00160)

8. Isocitrate Dehydrogenase (NADP) (ICDHy), EC 1.1.1.42
   Isocitrate + Nicotinamide adenine dinucleotide phosphate → 2-Oxoglutarate + Carbon dioxide + Nicotinamide adenine dinucleotide phosphate - reduced  (cytosol)
   Genes: 743711.3.3780_7.peg

9. 2-oxoglutarate dehydrogenase (r0163c), EC 1.2.4.2
   2-Oxoglutarate + proton + Thiamine diphosphate → 3-Carboxy-1-hydroxypropyl-ThPP + Carbon dioxide  (cytosol)
   Genes: 743711.3.1390_11.peg or 743711.3.1391_12.peg

10. 3-Carboxy-1-hydroxypropyl-ThPP:lipoamide (3CARLPDH), EC 1.2.4.2
   3-Carboxy-1-hydroxypropyl-ThPP + lipoamide ⇌ S-Succinyldihydrolipoamide + Thiamine diphosphate  (cytosol)
   Genes: 743711.3.1390_11.peg or 743711.3.1391_12.peg

11. Citrate Lyase (CITL), EC 4.1.3.6
   Citrate → Acetate + Oxaloacetate  (cytosol)

12. succinate dehyrdogenase (SUCD4), EC 1.3.99.1
   Flavin adenine dinucleotide reduced + Ubiquinone-8 ⇌ Flavin adenine dinucleotide oxidized + Ubiquinol-8  (cytosol)
   Genes: ((sdhA [WP_003325189.1] or BATR8222_RS18120) and BATR8222_RS18125) or BATR8222_RS18115

13. fumarate reductase (FRD7), EC 1.3.99.1
   Fumarate + Ubiquinol-8 → Ubiquinone-8 + Succinate  (cytosol)

14. succinate dehydrogenase (SUCD1), EC 1.3.5.2
   Flavin adenine dinucleotide oxidized + Succinate ⇌ Flavin adenine dinucleotide reduced + Fumarate  (cytosol)
   Genes: BATR8222_RS18115 and (BATR8222_RS18120 or sdhA [WP_003325189.1]) and BATR8222_RS18125

15. Fumarase (FUM), EC 4.2.1.2
   Fumarate + Water ⇌ L-malate  (cytosol)
   Genes: 743711.3.2458_36.peg

16. malic enzyme (NAD) (ME1), EC 1.1.1.38
   L-malate + Nicotinamide adenine dinucleotide → Carbon dioxide + Nicotinamide adenine dinucleotide - reduced + Pyruvate  (cytosol)
   Genes: malS [WP_003326532.1] or BATR8222_RS10345 or WP_003325022.1 or BATR8222_RS18655

17. succinate dehydrogenase (irreversible) (SUCDi), EC 1.3.5.2
   Ubiquinone-8 + Succinate → Fumarate + Ubiquinol-8  (cytosol)
   Genes: 743711.3.3853_32.peg or 743711.3.3855_28.peg

18. succinate dehydrogenase (irreversible) (menaquinone8) (SUCDimq)
   Menaquinone 8 + Succinate → Fumarate + Menaquinol 8  (cytosol)
   Genes: 743711.3.3853_32.peg or 743711.3.3855_28.peg

19. succinyl-CoA synthetase (ADP-forming) (SUCOAS), EC 6.2.1.5
   ATP + Coenzyme A + Succinate ⇌ ADP + hydrogenphosphate + Succinyl-CoA  (cytosol)
   Genes: 743711.3.274_20.peg or 743711.3.275_21.peg

20. succinyl-CoA:enzyme N6-(dihydrolipoyl)lysine S-succinyltransferase, irreversible (r0556ci)
   dihydrolipoamide + Succinyl-CoA → S-Succinyldihydrolipoamide + Coenzyme A  (cytosol)
   Genes: 743711.3.1390_11.peg or 743711.3.1391_12.peg

Genes: 743711.3.1390_11.peg, 743711.3.1391_12.peg, WP_003326376.1, BATR8222_RS07445, WP_003326424.1, WP_003328740.1, BATR8222_RS00160, 743711.3.2458_36.peg, 743711.3.3780_7.peg, 743711.3.3781_38.peg, malS, BATR8222_RS10345, WP_003325022.1, BATR8222_RS18655, BATR8222_RS01485, WP_003328999.1, 743711.3.3324.peg, 743711.3.3779.peg, 743711.3.4037_20.peg, BATR8222_RS18115, BATR8222_RS18120, sdhA, BATR8222_RS18125, 743711.3.3853_32.peg, 743711.3.3855_28.peg, 743711.3.274_20.peg, 743711.3.275_21.peg